EMBL GEMs Akkermansia muciniphila ATCC BAA 835: Terpenoid backbone biosynthesis
Organism: Akkermansia muciniphila ATCC BAA 835
3 reactions and 2 genes.
The model file names no subsystems; reactions are grouped by the subsystem or pathway that their identifiers have in BiGG, VMH, KEGG or MetaCyc, so a group may be only a fragment of its pathway.

- 2-C-methyl-D-erythritol 2,4-cyclodiphosphate + NADPH → 1-hydroxy-2-methyl-2-(E)-butenyl 4-diphosphate + H2O + NADP+ in the cytosol. 2C-methyl-D-erythritol 2,4 cyclodiphosphate dehydratase, encoded by WP_012420427.1.
- H+ + 1-hydroxy-2-methyl-2-(E)-butenyl 4-diphosphate + NADPH → Dimethylallyl diphosphate + H2O + NADP+ in the cytosol. 1-hydroxy-2-methyl-2-(E)-butenyl 4-diphosphate reductase (dmpp) (EC 1.17.1.2), encoded by GOZ73_RS09220 [WP_012420681_1].
- H+ + 1-hydroxy-2-methyl-2-(E)-butenyl 4-diphosphate + NADPH → H2O + Isopentenyl diphosphate + NADP+ in the cytosol. 1-hydroxy-2-methyl-2-(E)-butenyl 4-diphosphate reductase (ipdp) (EC 1.17.1.2), encoded by GOZ73_RS09220 [WP_012420681_1].

Genes: GOZ73_RS09220, WP_012420427.1